Path2Models BMID000000142542: Inositol phosphate metabolism
Organism: Marinobacter hydrocarbonoclasticus ATCC 49840
6 reactions and 4 genes.
The model assigns no subsystems; reactions are grouped by the KEGG pathway of their KEGG reaction, so a group may be only a fragment of its pathway. Arrows are two-way because the pipeline did not curate directions.

reaction | equation | compartment | EC | gene rule | PMID
MNXR5115_i: D-glyceraldehyde-3-phosphate aldose-ketose-isomerase | glycerone phosphate <-> D-glyceraldehyde 3-phosphate | intracellular | 5.3.1.1 | tpiA [MARHY3195] | -
MNXR3546_i: 1D-myo-Inositol 3-phosphate phosphohydrolase | H2O + 1D-myo-inositol 3-phosphate(2-) <-> myo-inositol + phosphate | intracellular | 3.1.3.25 | MARHY_RS10270 [MARHY2163] or MARHY_RS16195 [MARHY3399] | -
MNXR3547_i: 1D-myo-Inositol 4-phosphate phosphohydrolase | H2O + 1D-myo-inositol 4-phosphate(2-) <-> myo-inositol + phosphate | intracellular | 3.1.3.25 | MARHY_RS10270 [MARHY2163] or MARHY_RS16195 [MARHY3399] | -
MNXR3542_i: 1D-myo-Inositol 1-phosphate phosphohydrolase | H2O + 1D-myo-inositol 1-phosphate(2-) <-> myo-inositol + phosphate | intracellular | 3.1.3.25 | MARHY_RS10270 [MARHY2163] or MARHY_RS16195 [MARHY3399] | -
MNXR3607_i: 3-Oxopropanoate:NAD+ oxidoreductase (decarboxylating, CoA-acetylating) | CoA + 3-oxopropanoate + NAD(+) <-> NADH(2-) + CO(2) + acetyl-CoA(4-) | intracellular | 1.2.1.-, 1.2.1.18, 1.2.1.27 | MARHY_RS05245 [MARHY1098] | -
MNXR5704_i: 3-Oxopropanoate:NADP+ oxidoreductase (decarboxylating, CoA-acetylating) | CO(2) + acetyl-CoA(4-) + NADPH <-> CoA + 3-oxopropanoate + NADP(+) | intracellular | 1.2.1.-, 1.2.1.18 | MARHY_RS05245 [MARHY1098] | -